Propanoate metabolism in Escherichia coli ONT H33 str C48 93
Subsystem of AGORA2 Escherichia coli ONT H33 str C48 93, a genome-scale metabolic model of Escherichia coli ONT H33 str C48 93, version 2.01. It holds 11 reactions and 13 genes.

1. Acetoacetyl Coenzyme A:Acetate Coa-Transferase, EC 6.2.1.16
   Acetoacetate + ATP + CoA → Acetoacetyl-CoA + AMP + Diphosphate  (cytosol)
   Genes: C4893_RS13830 and unknown gene

2. Methylmalonyl-CoA mutase, EC 5.4.99.2
   Succinyl-CoA ⇌ (R)-methylmalonyl-CoA(5-)  (cytosol)
   Genes: C4893_RS09050

3. 2-Oxobutanoate formate lyase, EC 2.3.1.54
   2-Oxobutanoate + CoA → Formate + Propanoyl-CoA  (cytosol)
   Genes: (C4893_RS07770 or C4893_RS03695 or C4893_RS15760) or C4893_RS07770

4. 2-Methylcitrate Synthase, EC 2.3.3.5
   H2O + Oxaloacetate + Propanoyl-CoA → 2-methylcitrate(3-) + CoA + H+  (cytosol)
   Genes: C4893_RS20900

5. 2-methylcitrate dehydratase, EC 4.2.1.79
   2-methylcitrate(3-) → (Z)-but-2-ene-1,2,3-tricarboxylate + H2O  (cytosol)
   Genes: C4893_RS20895

6. 2-methylisocitrate dehydratase, EC 4.2.1.99
   (Z)-but-2-ene-1,2,3-tricarboxylate + H2O → (2S,3R)-3-hydroxybutane-1,2,3-tricarboxylate  (cytosol)

7. methylisocitrate lyase, EC 4.1.3.30
   (2S,3R)-3-hydroxybutane-1,2,3-tricarboxylate ⇌ Pyruvate + Succinate  (cytosol)
   Genes: C4893_RS20905

8. Phosphate acetyltransferase, EC 2.3.1.8
   phosphate + Propanoyl-CoA → CoA + Propanoyl phosphate  (cytosol)
   Genes: C4893_RS11500

9. Propionate kinase, EC 2.7.2.1
   ADP + Propanoyl phosphate ⇌ ATP + Propionate  (cytosol)
   Genes: (C4893_RS07765 or C4893_RS11505) or C4893_RS07765

10. Acetate Coenzyme A Ligase (ADP-Forming), EC 6.2.1.13
   ATP + CoA + Propionate → ADP + phosphate + Propanoyl-CoA  (cytosol)
   Genes: C4893_RS20890 and C4893_RS03135

11. Acetyl Coenzyme A Synthase (Propionate), EC 6.2.1.17
   ATP + CoA + Propionate → AMP + Propanoyl-CoA + Diphosphate  (cytosol)
   Genes: C4893_RS20890